1352.14893 (emmamglass/ProbioticsAndWomensHealth): Porphyrin and chlorophyll metabolism
Organism: an organism or community that the file does not name
15 reactions and 18 genes.
The model file names no subsystems; reactions are grouped by the subsystem or pathway that their identifiers have in BiGG, VMH, KEGG or MetaCyc, so a group may be only a fragment of its pathway.
Identifiers like fpr:FP2_02770 are KEGG genes, often of other species, which seem to stand in for this genome's matching genes.

reaction | equation | compartment | EC | gene rule | PMID
S-Adenosyl-L-Methionine:Cobalt-Precorrin-5B (C1)-Methyltransferase | S-Adenosyl-L-methionine + Cobalt-precorrin 5B ⇌ S-Adenosyl-homocysteine + Cobalt-precorrin 6 + H+ | cytosol | 2.1.1.195 | fpr:FP2_02770 or fpa:FPR_29210 or pth:PTH_0951 | -
Uroporphyrinogen Methyltransferase | UroporphyrinogenIII + 2 S-Adenosyl-L-methionine ⇌ 2 S-Adenosyl-homocysteine + H+ + Precorrin 2 | cytosol | 2.1.1.107 | nmu:Nmul_A2313 | -
S-Adenosyl-L-methionine:uroporphyrin-III C-methyltransferase | Precorrin 2 + NAD ⇌ NADH + 2 H+ + Sirohydrochlorin | cytosol | 1.3.1.76 | nmu:Nmul_A2313 | -
Anaerobic Cobalt Chelatase | Co2+ + Sirohydrochlorin ⇌ Cobalt-precorrin 2 + 2 H+ | cytosol | 4.99.1.3 | kal:KALB_1452 | -
Sirohydrochlorin Ferrochelatase | Fe2+ + Sirohydrochlorin ⇌ Siroheme + 2 H+ | cytosol | 4.99.1.4 | nmu:Nmul_A2313 | -
Coproporphyrinogen-Iii:S-Adenosyl-L-Methionine Oxidoreductase(Decarboxylating) | CoproporphyrinogenIII + 2 S-Adenosyl-L-methionine ⇌ ProtoporphyrinogenIX + 2 5'-Deoxyadenosine + 2 CO2 + 2 L-Methionine | cytosol | 1.3.98.3, 1.3.99.22 | grl:LPB144_08830 or csr:Cspa_c34350 or bgy:BGLY_3010 | -
ATP:cobinamide Cobeta-adenosyltransferase | Cobinamide + ATP ⇌ Triphosphate + Adenosyl cobinamide | cytosol | 2.5.1.17 | ssab:SSABA_v1c00830 | -
ATP:cob(I)yrinic acid-a,c-diamide Cobeta-adenosyltransferase | Cob(I)yrinate diamide + ATP ⇌ Adenosyl cobyrinate diamide + Triphosphate | cytosol | 2.5.1.17 | ssab:SSABA_v1c00830 | -
Atp:Cob(I)Alamin Co-Beta-Adenosyltransferase | Cbl + ATP ⇌ Calomide + Triphosphate | cytosol | 2.5.1.17 | ssab:SSABA_v1c00830 | -
adenosylcobyric acid synthase (glutamine-hydrolysing) | Adenosyl cobyrinate diamide + 4 H2O + 4 ATP + 4 L-Glutamine ⇌ Adenosylcobyric acid + 4 ADP + 4 Phosphate + 4 L-Glutamate + 4 H+ | cytosol | 6.3.5.10 | mfv:Mfer_0413 | -
(S)-4-Amino-5-oxopentanoate 4,5-aminomutase | L-Glutamate1-semialdehyde ⇌ 5-Aminolevulinate | cytosol | 5.4.3.8 | ncn:BZZ01_15460 | -
Magnesium-protoporphyrin IX chelatase | Mg + Protoporphyrin + H2O + ATP ⇌ Mg-protoporphyrin IX + ADP + Phosphate + 3 H+ | cytosol | 6.6.1.1 | tid:Thein_1998 or mka:MK0192 | -
Ferroxidase, Iron Ii:Oxygen Oxidoreductase | O2 + 4 H+ + 4 Fe2+ ⇌ 4 fe3 + 2 H2O | cytosol | 1.16.3.1 | kcr:Kcr_0583 | -
CobT | Dimethylbenzimidazole + Nicotinate ribonucleotide ⇌ H+ + Niacin + alpha-Ribazole 5'-phosphate | cytosol | 2.4.2.21 | bpsa:BBU_1201 | -
alpha-ribazole 5-phosphate phosphatase | alpha-Ribazole 5'-phosphate + H2O → alpha-Ribazole + Phosphate | cytosol | 3.1.3.73 | psuf:A1sIA56_01410 or dho:Dia5BBH33_09470 or thep:DYI95_010310 | -

Genes: fpr:FP2_02770, fpa:FPR_29210, pth:PTH_0951, kal:KALB_1452, mfv:Mfer_0413, grl:LPB144_08830, csr:Cspa_c34350, bgy:BGLY_3010, psuf:A1sIA56_01410, dho:Dia5BBH33_09470, thep:DYI95_010310, nmu:Nmul_A2313, ssab:SSABA_v1c00830, ncn:BZZ01_15460, tid:Thein_1998, mka:MK0192, kcr:Kcr_0583, bpsa:BBU_1201